Biosynthesis of secondary metabolites - Microbacterium sp. SGAir0570 (part 1 of 2)
KEGG pathway mics01110
Organism: Microbacterium sp. SGAir0570 (Prokaryotes > Bacteria > Actinomycetota > Microbacterium)
Genes are placed on KEGG's reference pathway by orthology. The organism may not use every step.
Class: Pathway map

[Valine/isoleucine biosynthesis, pyruvate => valine / 2-oxobutanoate => isoleucine (module M00019, complete in this genome)]
1) Pyruvate <=> (S)-2-Acetolactate. (S)-2-Acetolactate + CO2 <=> 2 Pyruvate (R00226, EC 2.2.1.6). Catalysed by acetolactate synthase I/II/III large subunit: C1N74_03255, C1N74_05505, C1N74_07235; acetolactate synthase I/III small subunit: C1N74_07240.
2) (S)-2-Acetolactate <=> 3-Hydroxy-3-methyl-2-oxobutanoic acid (R05071, EC 1.1.1.86). Catalysed by ketol-acid reductoisomerase: C1N74_07245.
3) 3-Hydroxy-3-methyl-2-oxobutanoic acid <=> (R)-2,3-Dihydroxy-3-methylbutanoate. (R)-2,3-Dihydroxy-3-methylbutanoate + NADP+ <=> 3-Hydroxy-3-methyl-2-oxobutanoic acid + NADPH + H+ (R04440, EC 1.1.1.86). Catalysed by ketol-acid reductoisomerase: C1N74_07245.
Alternative to steps 2-3: (S)-2-Acetolactate => (R)-2,3-Dihydroxy-3-methylbutanoate. (R)-2,3-Dihydroxy-3-methylbutanoate + NADP+ <=> (S)-2-Acetolactate + NADPH + H+ (R04439, EC 1.1.1.86). Catalysed by ketol-acid reductoisomerase: C1N74_07245.
4) (R)-2,3-Dihydroxy-3-methylbutanoate <=> 3-Methyl-2-oxobutanoic acid. (R)-2,3-Dihydroxy-3-methylbutanoate <=> 3-Methyl-2-oxobutanoic acid + H2O (R04441, EC 4.2.1.9). Catalysed by dihydroxy-acid dehydratase: ilvD (C1N74_07230).
5) 3-Methyl-2-oxobutanoic acid <=> L-Valine. L-Valine + 2-Oxoglutarate <=> 3-Methyl-2-oxobutanoic acid + L-Glutamate (R01214, EC 2.6.1.42). Catalysed by branched-chain amino acid aminotransferase: C1N74_07285.
6) New starting compound: 2-Oxobutanoate <=> (S)-2-Aceto-2-hydroxybutanoate. Pyruvate + 2-Oxobutanoate <=> (S)-2-Aceto-2-hydroxybutanoate + CO2 (R08648, EC 2.2.1.6). Catalysed by acetolactate synthase I/II/III large subunit: C1N74_03255, C1N74_05505, C1N74_07235; acetolactate synthase I/III small subunit: C1N74_07240.
7) (S)-2-Aceto-2-hydroxybutanoate <=> (R)-3-Hydroxy-3-methyl-2-oxopentanoate (R05069, EC 1.1.1.86). Catalysed by ketol-acid reductoisomerase: C1N74_07245.
8) (R)-3-Hydroxy-3-methyl-2-oxopentanoate <=> (R)-2,3-Dihydroxy-3-methylpentanoate. (R)-2,3-Dihydroxy-3-methylpentanoate + NADP+ <=> (R)-3-Hydroxy-3-methyl-2-oxopentanoate + NADPH + H+ (R05068, EC 1.1.1.86). Catalysed by ketol-acid reductoisomerase: C1N74_07245.
9) (R)-2,3-Dihydroxy-3-methylpentanoate <=> (S)-3-Methyl-2-oxopentanoic acid. (R)-2,3-Dihydroxy-3-methylpentanoate <=> (S)-3-Methyl-2-oxopentanoic acid + H2O (R05070, EC 4.2.1.9). Catalysed by dihydroxy-acid dehydratase: ilvD.
10) (S)-3-Methyl-2-oxopentanoic acid <=> L-Isoleucine. L-Isoleucine + 2-Oxoglutarate <=> (S)-3-Methyl-2-oxopentanoic acid + L-Glutamate (R02199, EC 2.6.1.42). Catalysed by branched-chain amino acid aminotransferase: C1N74_07285.

[Histidine biosynthesis, PRPP => histidine (module M00026, complete in this genome)]
1) 5-Phospho-alpha-D-ribose 1-diphosphate <=> 1-(5-Phospho-D-ribosyl)-ATP. 1-(5-Phospho-D-ribosyl)-ATP + Diphosphate <=> ATP + 5-Phospho-alpha-D-ribose 1-diphosphate (R01071, EC 2.4.2.17). Catalysed by ATP phosphoribosyltransferase: C1N74_08650.
2) 1-(5-Phospho-D-ribosyl)-ATP <=> Phosphoribosyl-AMP. 1-(5-Phospho-D-ribosyl)-ATP + H2O <=> Phosphoribosyl-AMP + Diphosphate (R04035, EC 3.6.1.31). Catalysed by phosphoribosyl-ATP pyrophosphohydrolase: C1N74_08655.
3) Phosphoribosyl-AMP <=> 5-(5-Phospho-D-ribosylaminoformimino)-1-(5-phosphoribosyl)-imidazole-4-carboxamide. Phosphoribosyl-AMP + H2O <=> 5-(5-Phospho-D-ribosylaminoformimino)-1-(5-phosphoribosyl)-imidazole-4-carboxamide (R04037, EC 3.5.4.19). Catalysed by phosphoribosyl-AMP cyclohydrolase: C1N74_08640.
4) 5-(5-Phospho-D-ribosylaminoformimino)-1-(5-phosphoribosyl)-imidazole-4-carboxamide <=> N-(5'-Phospho-D-1'-ribulosylformimino)-5-amino-1-(5''-phospho-D-ribosyl)-4-imidazolecarboxamide (R04640, EC 5.3.1.16). Catalysed by phosphoribosyl isomerase A: C1N74_05230.
5) N-(5'-Phospho-D-1'-ribulosylformimino)-5-amino-1-(5''-phospho-D-ribosyl)-4-imidazolecarboxamide <=> D-erythro-1-(Imidazol-4-yl)glycerol 3-phosphate. N-(5'-Phospho-D-1'-ribulosylformimino)-5-amino-1-(5''-phospho-D-ribosyl)-4-imidazolecarboxamide + L-Glutamine <=> D-erythro-1-(Imidazol-4-yl)glycerol 3-phosphate + 1-(5'-Phosphoribosyl)-5-amino-4-imidazolecarboxamide + L-Glutamate (R04558, EC 4.3.2.10). Catalysed by imidazole glycerol-phosphate synthase subunit HisF: C1N74_08645; imidazole glycerol-phosphate synthase subunit HisH: C1N74_05225.
6) D-erythro-1-(Imidazol-4-yl)glycerol 3-phosphate <=> 3-(Imidazol-4-yl)-2-oxopropyl phosphate. D-erythro-1-(Imidazol-4-yl)glycerol 3-phosphate <=> 3-(Imidazol-4-yl)-2-oxopropyl phosphate + H2O (R03457, EC 4.2.1.19). Catalysed by imidazoleglycerol-phosphate dehydratase: C1N74_05220.
7) 3-(Imidazol-4-yl)-2-oxopropyl phosphate <=> L-Histidinol phosphate. L-Histidinol phosphate + 2-Oxoglutarate <=> 3-(Imidazol-4-yl)-2-oxopropyl phosphate + L-Glutamate (R03243, EC 2.6.1.9). Catalysed by histidinol-phosphate aminotransferase: C1N74_05215, C1N74_15235.
8) L-Histidinol phosphate <=> L-Histidinol. L-Histidinol phosphate + H2O <=> L-Histidinol + Orthophosphate (R03013, EC 3.1.3.15). Catalysed by histidinol-phosphatase: C1N74_07195.
9) L-Histidinol <=> L-Histidinal. L-Histidinol + NAD+ <=> L-Histidinal + NADH + H+ (R03012, EC 1.1.1.23). Catalysed by histidinol dehydrogenase: hisD (C1N74_05895).
10) L-Histidinal <=> L-Histidine. L-Histidinal + H2O + NAD+ <=> L-Histidine + NADH + H+ (R01163, EC 1.1.1.23). Catalysed by histidinol dehydrogenase: hisD.

[C5 isoprenoid biosynthesis, non-mevalonate pathway (module M00096, complete in this genome)]
1) D-Glyceraldehyde 3-phosphate + Pyruvate <=> 1-Deoxy-D-xylulose 5-phosphate. Pyruvate + D-Glyceraldehyde 3-phosphate <=> 1-Deoxy-D-xylulose 5-phosphate + CO2 (R05636, EC 2.2.1.7). Catalysed by 1-deoxy-D-xylulose-5-phosphate synthase: dxs (C1N74_06620).
2) 1-Deoxy-D-xylulose 5-phosphate <=> 2-C-Methyl-D-erythritol 4-phosphate. 2-C-Methyl-D-erythritol 4-phosphate + NADP+ <=> 1-Deoxy-D-xylulose 5-phosphate + NADPH + H+ (R05688, EC 1.1.1.267). Catalysed by 1-deoxy-D-xylulose-5-phosphate reductoisomerase: C1N74_11350.
3) 2-C-Methyl-D-erythritol 4-phosphate <=> 4-(Cytidine 5'-diphospho)-2-C-methyl-D-erythritol. 2-C-Methyl-D-erythritol 4-phosphate + CTP <=> 4-(Cytidine 5'-diphospho)-2-C-methyl-D-erythritol + Diphosphate (R05633, EC 2.7.7.60). Catalysed by 2-C-methyl-D-erythritol 4-phosphate cytidylyltransferase / 2-C-methyl-D-erythritol 2,4-cyclodiphosphate synthase: C1N74_10570.
4) 4-(Cytidine 5'-diphospho)-2-C-methyl-D-erythritol <=> 2-Phospho-4-(cytidine 5'-diphospho)-2-C-methyl-D-erythritol. 4-(Cytidine 5'-diphospho)-2-C-methyl-D-erythritol + ATP <=> 2-Phospho-4-(cytidine 5'-diphospho)-2-C-methyl-D-erythritol + ADP (R05634, EC 2.7.1.148). Catalysed by 4-diphosphocytidyl-2-C-methyl-D-erythritol kinase: C1N74_09475.
5) 2-Phospho-4-(cytidine 5'-diphospho)-2-C-methyl-D-erythritol <=> 2-C-Methyl-D-erythritol 2,4-cyclodiphosphate. 2-Phospho-4-(cytidine 5'-diphospho)-2-C-methyl-D-erythritol <=> 2-C-Methyl-D-erythritol 2,4-cyclodiphosphate + CMP (R05637, EC 4.6.1.12). Catalysed by 2-C-methyl-D-erythritol 4-phosphate cytidylyltransferase / 2-C-methyl-D-erythritol 2,4-cyclodiphosphate synthase: C1N74_10570.
6) 2-C-Methyl-D-erythritol 2,4-cyclodiphosphate <=> 1-Hydroxy-2-methyl-2-butenyl 4-diphosphate. 2-C-Methyl-D-erythritol 2,4-cyclodiphosphate + 2 Reduced ferredoxin <=> 1-Hydroxy-2-methyl-2-butenyl 4-diphosphate + H2O + 2 Oxidized ferredoxin (R08689, EC 1.17.7.1). Catalysed by (E)-4-hydroxy-3-methylbut-2-enyl-diphosphate synthase: C1N74_11310. Alternatively: 1-Hydroxy-2-methyl-2-butenyl 4-diphosphate + H2O + Oxidized flavodoxin <=> 2-C-Methyl-D-erythritol 2,4-cyclodiphosphate + Reduced flavodoxin (R10859, EC 1.17.7.3). Catalysed by (E)-4-hydroxy-3-methylbut-2-enyl-diphosphate synthase: C1N74_11310.
7) 1-Hydroxy-2-methyl-2-butenyl 4-diphosphate <=> Isopentenyl diphosphate. 1-Hydroxy-2-methyl-2-butenyl 4-diphosphate + 2 Reduced ferredoxin + 2 H+ <=> Isopentenyl diphosphate + 2 Oxidized ferredoxin + H2O (R05884, EC 1.17.7.4). Catalysed by 4-hydroxy-3-methylbut-2-en-1-yl diphosphate reductase: C1N74_09150.
8) Isopentenyl diphosphate <=> Dimethylallyl diphosphate (R01123, EC 5.3.3.2). Catalysed by isopentenyl-diphosphate Delta-isomerase: C1N74_08745.

[C5 isoprenoid biosynthesis, mevalonate pathway (module M00095, complete in this genome)]
1) Acetyl-CoA <=> Acetoacetyl-CoA. 2 Acetyl-CoA <=> CoA + Acetoacetyl-CoA (R00238, EC 2.3.1.16, 2.3.1.9). Catalysed by acetyl-CoA C-acetyltransferase: C1N74_07210; acetyl-CoA acyltransferase: C1N74_06645.
2) Acetoacetyl-CoA + Acetyl-CoA <=> (S)-3-Hydroxy-3-methylglutaryl-CoA. (S)-3-Hydroxy-3-methylglutaryl-CoA + CoA <=> Acetyl-CoA + H2O + Acetoacetyl-CoA (R01978, EC 2.3.3.10). Catalysed by hydroxymethylglutaryl-CoA synthase: C1N74_08755.
3) (S)-3-Hydroxy-3-methylglutaryl-CoA <=> (R)-Mevalonate. (R)-Mevalonate + CoA + 2 NADP+ <=> (S)-3-Hydroxy-3-methylglutaryl-CoA + 2 NADPH + 2 H+ (R02082, EC 1.1.1.34). Catalysed by hydroxymethylglutaryl-CoA reductase (NADPH): C1N74_08750.
4) (R)-Mevalonate <=> (R)-5-Phosphomevalonate. ATP + (R)-Mevalonate <=> ADP + (R)-5-Phosphomevalonate (R02245, EC 2.7.1.36). Catalysed by mevalonate kinase: mvk (C1N74_08730).
5) (R)-5-Phosphomevalonate <=> (R)-5-Diphosphomevalonate. ATP + (R)-5-Phosphomevalonate <=> ADP + (R)-5-Diphosphomevalonate (R03245, EC 2.7.4.2). Catalysed by phosphomevalonate kinase: C1N74_08740.
6) (R)-5-Diphosphomevalonate <=> Isopentenyl diphosphate. ATP + (R)-5-Diphosphomevalonate <=> ADP + Orthophosphate + Isopentenyl diphosphate + CO2 (R01121, EC 4.1.1.33). Catalysed by diphosphomevalonate decarboxylase: mvaD (C1N74_08735).
7) Isopentenyl diphosphate <=> Dimethylallyl diphosphate. Reaction R01123 (C1N74_08745), as in step 8 of module M00096.

[Glyoxylate cycle (module M00012, complete in this genome)]
1) Acetyl-CoA + Oxaloacetate <=> Citrate. Citrate + CoA <=> Acetyl-CoA + H2O + Oxaloacetate (R00351, EC 2.3.3.1, 2.3.3.5). Catalysed by citrate synthase: C1N74_08910; 2-methylcitrate synthase: C1N74_02375.
2) Citrate <=> cis-Aconitate. Citrate <=> cis-Aconitate + H2O (R01325, EC 4.2.1.3). Catalysed by aconitate hydratase: acnA (C1N74_06615).
3) cis-Aconitate <=> Isocitrate. Isocitrate <=> cis-Aconitate + H2O (R01900, EC 4.2.1.3). Catalysed by aconitate hydratase: acnA.
4) Isocitrate <=> Glyoxylate. Isocitrate <=> Succinate + Glyoxylate (R00479, EC 4.1.3.1). Catalysed by isocitrate/methylisocitrate lyase: C1N74_04265.
5) Acetyl-CoA + Glyoxylate <=> (S)-Malate. (S)-Malate + CoA <=> Acetyl-CoA + H2O + Glyoxylate (R00472, EC 2.3.3.9). Catalysed by malate synthase: C1N74_04260.
6) (S)-Malate <=> Oxaloacetate. (S)-Malate + NAD+ <=> Oxaloacetate + NADH + H+ (R00342, EC 1.1.1.37). Catalysed by malate dehydrogenase: C1N74_01395.

[Threonine biosynthesis, aspartate => homoserine => threonine (module M00018, complete in this genome)]
1) L-Aspartate <=> 4-Phospho-L-aspartate. ATP + L-Aspartate <=> ADP + 4-Phospho-L-aspartate (R00480, EC 2.7.2.4). Catalysed by aspartate kinase: C1N74_11115.
2) 4-Phospho-L-aspartate <=> L-Aspartate 4-semialdehyde. L-Aspartate 4-semialdehyde + Orthophosphate + NADP+ <=> 4-Phospho-L-aspartate + NADPH + H+ (R02291, EC 1.2.1.11). Catalysed by aspartate-semialdehyde dehydrogenase: C1N74_11095.
3) L-Aspartate 4-semialdehyde <=> L-Homoserine. L-Homoserine + NAD+ <=> L-Aspartate 4-semialdehyde + NADH + H+ (R01773, EC 1.1.1.3). Catalysed by homoserine dehydrogenase: C1N74_11500. Alternatively: L-Homoserine + NADP+ <=> L-Aspartate 4-semialdehyde + NADPH + H+ (R01775, EC 1.1.1.3). Catalysed by homoserine dehydrogenase: C1N74_11500.
4) L-Homoserine <=> O-Phospho-L-homoserine. ATP + L-Homoserine <=> ADP + O-Phospho-L-homoserine (R01771, EC 2.7.1.39). Catalysed by homoserine kinase: C1N74_11490.
5) O-Phospho-L-homoserine <=> L-Threonine. O-Phospho-L-homoserine + H2O <=> L-Threonine + Orthophosphate (R01466, EC 4.2.3.1). Catalysed by threonine synthase: C1N74_11110, C1N74_11495.

[Leucine biosynthesis, 2-oxoisovalerate => 2-oxoisocaproate (module M00432, complete in this genome)]
1) 3-Methyl-2-oxobutanoic acid + Acetyl-CoA <=> alpha-Isopropylmalate. alpha-Isopropylmalate + CoA <=> Acetyl-CoA + 3-Methyl-2-oxobutanoic acid + H2O (R01213, EC 2.3.3.13). Catalysed by 2-isopropylmalate synthase: leuA (C1N74_08360), C1N74_10285.
2) alpha-Isopropylmalate <=> (2R,3S)-3-Isopropylmalate. alpha-Isopropylmalate <=> 2-Isopropylmaleate + H2O (R03968, EC 4.2.1.33). Catalysed by 3-isopropylmalate/(R)-2-methylmalate dehydratase large subunit: leuC (C1N74_07400); 3-isopropylmalate/(R)-2-methylmalate dehydratase small subunit: leuD (C1N74_07405). Then: (2R,3S)-3-Isopropylmalate <=> 2-Isopropylmaleate + H2O (R04001, EC 4.2.1.33). Catalysed by 3-isopropylmalate/(R)-2-methylmalate dehydratase large subunit: leuC; 3-isopropylmalate/(R)-2-methylmalate dehydratase small subunit: leuD.
3) (2R,3S)-3-Isopropylmalate => 4-Methyl-2-oxopentanoate. (2R,3S)-3-Isopropylmalate + NAD+ <=> (2S)-2-Isopropyl-3-oxosuccinate + NADH + H+ (R04426, EC 1.1.1.85). Catalysed by 3-isopropylmalate dehydrogenase: C1N74_07280. Then: 4-Methyl-2-oxopentanoate + CO2 <=> (2S)-2-Isopropyl-3-oxosuccinate (R01652). Non-enzymatic.

[dTDP-L-Rha biosynthesis, Glc-1P => dTDP-L-Rha (module M00793, complete in this genome)]
1) D-Glucose 1-phosphate <=> dTDP-glucose. dTTP + D-Glucose 1-phosphate <=> Diphosphate + dTDP-glucose (R02328, EC 2.7.7.24). Catalysed by glucose-1-phosphate thymidylyltransferase: rfbA (C1N74_12155).
2) dTDP-glucose <=> dTDP-4-oxo-6-deoxy-D-glucose. dTDP-glucose <=> dTDP-4-oxo-6-deoxy-D-glucose + H2O (R06513, EC 4.2.1.46). Catalysed by dTDP-glucose 4,6-dehydratase: rfbB (C1N74_12175).
3) dTDP-4-oxo-6-deoxy-D-glucose <=> dTDP-4-dehydro-beta-L-rhamnose (R06514, EC 5.1.3.13). Catalysed by dTDP-4-dehydrorhamnose 3,5-epimerase/reductase: C1N74_12180.
4) dTDP-4-dehydro-beta-L-rhamnose <=> dTDP-L-rhamnose. dTDP-L-rhamnose + NADP+ <=> dTDP-4-dehydro-beta-L-rhamnose + NADPH + H+ (R02777, EC 1.1.1.133). Catalysed by dTDP-4-dehydrorhamnose 3,5-epimerase/reductase: C1N74_12180.

[C10-C20 isoprenoid biosynthesis, bacteria (module M00364, complete in this genome)]
1) Dimethylallyl diphosphate + Isopentenyl diphosphate <=> Geranyl diphosphate. Dimethylallyl diphosphate + Isopentenyl diphosphate <=> Diphosphate + Geranyl diphosphate (R01658, EC 2.5.1.1). Catalysed by geranylgeranyl diphosphate synthase, type I: C1N74_05775; geranylgeranyl diphosphate synthase, type II: C1N74_06915.
2) Geranyl diphosphate + Isopentenyl diphosphate <=> trans,trans-Farnesyl diphosphate. Geranyl diphosphate + Isopentenyl diphosphate <=> Diphosphate + trans,trans-Farnesyl diphosphate (R02003, EC 2.5.1.10). Catalysed by geranylgeranyl diphosphate synthase, type I: C1N74_05775; geranylgeranyl diphosphate synthase, type II: C1N74_06915.
3) trans,trans-Farnesyl diphosphate + Isopentenyl diphosphate <=> Geranylgeranyl diphosphate. trans,trans-Farnesyl diphosphate + Isopentenyl diphosphate <=> Diphosphate + Geranylgeranyl diphosphate (R02061, EC 2.5.1.29). Catalysed by geranylgeranyl diphosphate synthase, type I: C1N74_05775; geranylgeranyl diphosphate synthase, type II: C1N74_06915.

[Cysteine biosynthesis, serine => cysteine (module M00021, complete in this genome)]
1) L-Serine <=> O-Acetyl-L-serine. L-Serine + Acetyl-CoA <=> O-Acetyl-L-serine + CoA (R00586, EC 2.3.1.30). Catalysed by serine O-acetyltransferase: cysE (C1N74_11475).
2) O-Acetyl-L-serine + Hydrogen sulfide <=> L-Cysteine. O-Acetyl-L-serine + Hydrogen sulfide <=> L-Cysteine + Acetate (R00897, EC 2.5.1.47). Catalysed by cysteine synthase: cysK (C1N74_11470).

[Heme biosynthesis, plants and bacteria, glutamate => heme (module M00121, partly present)]
1) L-Glutamate <=> L-Glutamyl-tRNA(Glu). tRNA(Glu) + L-Glutamate + ATP <=> L-Glutamyl-tRNA(Glu) + Diphosphate + AMP (R05578, EC 6.1.1.17). Catalysed by glutamyl-tRNA synthetase: C1N74_07310.
2) L-Glutamyl-tRNA(Glu) <=> (S)-4-Amino-5-oxopentanoate. L-Glutamyl-tRNA(Glu) + NADPH + H+ <=> (S)-4-Amino-5-oxopentanoate + tRNA(Glu) + NADP+ (R04109, EC 1.2.1.70). Catalysed by glutamyl-tRNA reductase: C1N74_09540.
3) (S)-4-Amino-5-oxopentanoate <=> 5-Aminolevulinate. 5-Aminolevulinate <=> (S)-4-Amino-5-oxopentanoate (R02272, EC 5.4.3.8). Catalysed by glutamate-1-semialdehyde 2,1-aminomutase: hemL (C1N74_09500).
4) 5-Aminolevulinate <=> Porphobilinogen. 2 5-Aminolevulinate <=> Porphobilinogen + 2 H2O (R00036, EC 4.2.1.24). Catalysed by porphobilinogen synthase: C1N74_09505.
5) Porphobilinogen <=> Hydroxymethylbilane. 4 Porphobilinogen + H2O <=> Hydroxymethylbilane + 4 Ammonia (R00084, EC 2.5.1.61). Catalysed by hydroxymethylbilane synthase: C1N74_09515.
6) Hydroxymethylbilane <=> Uroporphyrinogen III. Hydroxymethylbilane <=> Uroporphyrinogen III + H2O (R03165, EC 4.2.1.75). Catalysed by uroporphyrinogen-III synthase: C1N74_02135, C1N74_09510.
7) Uroporphyrinogen III <=> Coproporphyrinogen III. Uroporphyrinogen III <=> Coproporphyrinogen III + 4 CO2 (R03197, EC 4.1.1.37). Catalysed by uroporphyrinogen decarboxylase: C1N74_09535.
8) Coproporphyrinogen III <=> Protoporphyrinogen IX. Reaction R03220 or R06895. No gene is listed for this step.
9) Protoporphyrinogen IX <=> Protoporphyrin. Protoporphyrinogen IX + 3 Oxygen <=> Protoporphyrin + 3 Hydrogen peroxide (R03222, EC 1.3.3.4). Catalysed by protoporphyrinogen/coproporphyrinogen III oxidase: C1N74_02115, C1N74_09530.
10) Protoporphyrin <=> Heme. Protoporphyrin + Fe2+ <=> Heme + 2 H+ (R00310, EC 4.98.1.1). Catalysed by protoporphyrin/coproporphyrin ferrochelatase: C1N74_09520.

[Riboflavin biosynthesis, plants and bacteria, GTP => riboflavin/FMN/FAD (module M00125, partly present)]
1) GTP <=> 2,5-Diamino-6-(5-phospho-D-ribosylamino)pyrimidin-4(3H)-one. GTP + 4 H2O <=> Formate + 2,5-Diamino-6-(5-phospho-D-ribosylamino)pyrimidin-4(3H)-one + 2 Orthophosphate (R00425, EC 3.5.4.25). Catalysed by 3,4-dihydroxy 2-butanone 4-phosphate synthase / GTP cyclohydrolase II: C1N74_12460.
2) 2,5-Diamino-6-(5-phospho-D-ribosylamino)pyrimidin-4(3H)-one <=> 5-Amino-6-(5'-phosphoribosylamino)uracil. 2,5-Diamino-6-(5-phospho-D-ribosylamino)pyrimidin-4(3H)-one + H2O <=> 5-Amino-6-(5'-phosphoribosylamino)uracil + Ammonia (R03459, EC 3.5.4.26). Catalysed by diaminohydroxyphosphoribosylaminopyrimidine deaminase / 5-amino-6-(5-phosphoribosylamino)uracil reductase: ribD (C1N74_12450), C1N74_16190.
3) 5-Amino-6-(5'-phosphoribosylamino)uracil <=> 5-Amino-6-(5'-phospho-D-ribitylamino)uracil. 5-Amino-6-(5'-phospho-D-ribitylamino)uracil + NADP+ <=> 5-Amino-6-(5'-phosphoribosylamino)uracil + NADPH + H+ (R03458, EC 1.1.1.193). Catalysed by diaminohydroxyphosphoribosylaminopyrimidine deaminase / 5-amino-6-(5-phosphoribosylamino)uracil reductase: ribD, C1N74_16190.
4) 5-Amino-6-(5'-phospho-D-ribitylamino)uracil <=> 5-Amino-6-(1-D-ribitylamino)uracil. Reaction R07280. No gene is listed for this step.
5) New starting compound: D-Ribulose 5-phosphate <=> L-3,4-Dihydroxybutan-2-one 4-phosphate. D-Ribulose 5-phosphate <=> L-3,4-Dihydroxybutan-2-one 4-phosphate + Formate (R07281, EC 4.1.99.12). Catalysed by 3,4-dihydroxy 2-butanone 4-phosphate synthase / GTP cyclohydrolase II: C1N74_12460.
6) 5-Amino-6-(1-D-ribitylamino)uracil + L-3,4-Dihydroxybutan-2-one 4-phosphate <=> 6,7-Dimethyl-8-(D-ribityl)lumazine. 5-Amino-6-(1-D-ribitylamino)uracil + L-3,4-Dihydroxybutan-2-one 4-phosphate <=> 6,7-Dimethyl-8-(D-ribityl)lumazine + 2 H2O + Orthophosphate (R04457, EC 2.5.1.78). Catalysed by 6,7-dimethyl-8-ribityllumazine synthase: C1N74_12465.
7) 6,7-Dimethyl-8-(D-ribityl)lumazine <=> Riboflavin. 2 6,7-Dimethyl-8-(D-ribityl)lumazine <=> Riboflavin + 5-Amino-6-(1-D-ribitylamino)uracil (R00066, EC 2.5.1.9). Catalysed by riboflavin synthase: C1N74_12455.
8) Riboflavin <=> FMN. ATP + Riboflavin <=> ADP + FMN (R00549, EC 2.7.1.26). Catalysed by riboflavin kinase / FMN adenylyltransferase: C1N74_11155.
9) FMN <=> FAD. ATP + FMN <=> Diphosphate + FAD (R00161, EC 2.7.7.2). Catalysed by riboflavin kinase / FMN adenylyltransferase: C1N74_11155.

[Lysine biosynthesis, DAP aminotransferase pathway, aspartate => lysine (module M00527, partly present)]
1) L-Aspartate <=> 4-Phospho-L-aspartate. Reaction R00480 (C1N74_11115), as in step 1 of module M00018.
2) 4-Phospho-L-aspartate <=> L-Aspartate 4-semialdehyde. Reaction R02291 (C1N74_11095), as in step 2 of module M00018.
3) L-Aspartate 4-semialdehyde <=> (2S,4S)-4-Hydroxy-2,3,4,5-tetrahydrodipicolinate. L-Aspartate 4-semialdehyde + Pyruvate <=> (2S,4S)-4-Hydroxy-2,3,4,5-tetrahydrodipicolinate + H2O (R10147, EC 4.3.3.7). Catalysed by 4-hydroxy-tetrahydrodipicolinate synthase: C1N74_03940, dapA (C1N74_05120).
4) (2S,4S)-4-Hydroxy-2,3,4,5-tetrahydrodipicolinate <=> 2,3,4,5-Tetrahydrodipicolinate. 2,3,4,5-Tetrahydrodipicolinate + NAD+ + H2O <=> (2S,4S)-4-Hydroxy-2,3,4,5-tetrahydrodipicolinate + NADH + H+ (R04198, EC 1.17.1.8). Catalysed by 4-hydroxy-tetrahydrodipicolinate reductase: dapB (C1N74_05080). Alternatively: 2,3,4,5-Tetrahydrodipicolinate + NADP+ + H2O <=> (2S,4S)-4-Hydroxy-2,3,4,5-tetrahydrodipicolinate + NADPH + H+ (R04199, EC 1.17.1.8). Catalysed by 4-hydroxy-tetrahydrodipicolinate reductase: dapB.
5) 2,3,4,5-Tetrahydrodipicolinate <=> LL-2,6-Diaminoheptanedioate. Reaction R07613. No gene is listed for this step.
6) LL-2,6-Diaminoheptanedioate <=> meso-2,6-Diaminoheptanedioate (R02735, EC 5.1.1.7). Catalysed by diaminopimelate epimerase: C1N74_05185.
7) meso-2,6-Diaminoheptanedioate <=> L-Lysine. meso-2,6-Diaminoheptanedioate <=> L-Lysine + CO2 (R00451, EC 4.1.1.20). Catalysed by diaminopimelate decarboxylase: lysA (C1N74_11505).

[Menaquinone biosynthesis, chorismate (+ polyprenyl-PP) => menaquinol (module M00116, partly present)]
1) Chorismate <=> Isochorismate (R01717, EC 5.4.4.2). Catalysed by menaquinone-specific isochorismate synthase: C1N74_03880.
2) Isochorismate <=> 2-Succinyl-5-enolpyruvyl-6-hydroxy-3-cyclohexene-1-carboxylate. Isochorismate + 2-Oxoglutarate <=> 2-Succinyl-5-enolpyruvyl-6-hydroxy-3-cyclohexene-1-carboxylate + CO2 (R08165, EC 2.2.1.9). Catalysed by 2-succinyl-5-enolpyruvyl-6-hydroxy-3-cyclohexene-1-carboxylate synthase: menD (C1N74_03875).
3) 2-Succinyl-5-enolpyruvyl-6-hydroxy-3-cyclohexene-1-carboxylate <=> (1R,6R)-6-Hydroxy-2-succinylcyclohexa-2,4-diene-1-carboxylate. Reaction R08166. No gene is listed for this step.
4) (1R,6R)-6-Hydroxy-2-succinylcyclohexa-2,4-diene-1-carboxylate <=> 2-Succinylbenzoate. 2-Succinylbenzoate + H2O <=> (1R,6R)-6-Hydroxy-2-succinylcyclohexa-2,4-diene-1-carboxylate (R04031, EC 4.2.1.113). Catalysed by o-succinylbenzoate synthase: C1N74_03845.
5) 2-Succinylbenzoate <=> 2-Succinylbenzoyl-CoA. ATP + 2-Succinylbenzoate + CoA <=> AMP + Diphosphate + 2-Succinylbenzoyl-CoA (R04030, EC 6.2.1.26). Catalysed by o-succinylbenzoate---CoA ligase: C1N74_03855.
6) 2-Succinylbenzoyl-CoA <=> 1,4-Dihydroxy-2-naphthoyl-CoA. 2-Succinylbenzoyl-CoA <=> 1,4-Dihydroxy-2-naphthoyl-CoA + H2O (R07263, EC 4.1.3.36). Catalysed by naphthoate synthase: C1N74_03850.
7) 1,4-Dihydroxy-2-naphthoyl-CoA <=> 1,4-Dihydroxy-2-naphthoate. Reaction R07262. No gene is listed for this step.
8) 1,4-Dihydroxy-2-naphthoate + all-trans-Polyprenyl diphosphate <=> Demethylmenaquinol. all-trans-Polyprenyl diphosphate + 1,4-Dihydroxy-2-naphthoate <=> Demethylmenaquinol + Diphosphate + CO2 (R10757, EC 2.5.1.74). Catalysed by 1,4-dihydroxy-2-naphthoate polyprenyltransferase: C1N74_03860.
9) Demethylmenaquinol <=> Menaquinol. Demethylmenaquinol + S-Adenosyl-L-methionine <=> Menaquinol + S-Adenosyl-L-homocysteine (R09736, EC 2.1.1.163). Catalysed by demethylmenaquinone methyltransferase / 2-methoxy-6-polyprenyl-1,4-benzoquinol methylase: C1N74_03890.

[Shikimate pathway, phosphoenolpyruvate + erythrose-4P => chorismate (module M00022, partly present)]
1) Phosphoenolpyruvate + D-Erythrose 4-phosphate <=> 2-Dehydro-3-deoxy-D-arabino-heptonate 7-phosphate. Phosphoenolpyruvate + D-Erythrose 4-phosphate + H2O <=> 2-Dehydro-3-deoxy-D-arabino-heptonate 7-phosphate + Orthophosphate (R01826, EC 2.5.1.54). Catalysed by 3-deoxy-7-phosphoheptulonate synthase: C1N74_05750.
2) 2-Dehydro-3-deoxy-D-arabino-heptonate 7-phosphate <=> 3-Dehydroquinate. 2-Dehydro-3-deoxy-D-arabino-heptonate 7-phosphate <=> 3-Dehydroquinate + Orthophosphate (R03083, EC 4.2.3.4). Catalysed by 3-dehydroquinate synthase: C1N74_06860.
3) 3-Dehydroquinate <=> 3-Dehydroshikimate. 3-Dehydroquinate <=> 3-Dehydroshikimate + H2O (R03084, EC 4.2.1.10). Catalysed by 3-dehydroquinate dehydratase II: aroQ (C1N74_06865).
4) 3-Dehydroshikimate <=> Shikimate. Reaction R02413. No gene is listed for this step.
5) Shikimate <=> Shikimate 3-phosphate. ATP + Shikimate <=> ADP + Shikimate 3-phosphate (R02412, EC 2.7.1.71). Catalysed by shikimate kinase: C1N74_06855.
6) Shikimate 3-phosphate <=> 5-O-(1-Carboxyvinyl)-3-phosphoshikimate. Phosphoenolpyruvate + Shikimate 3-phosphate <=> Orthophosphate + 5-O-(1-Carboxyvinyl)-3-phosphoshikimate (R03460, EC 2.5.1.19). Catalysed by 3-phosphoshikimate 1-carboxyvinyltransferase: aroA (C1N74_11895).
7) 5-O-(1-Carboxyvinyl)-3-phosphoshikimate <=> Chorismate. 5-O-(1-Carboxyvinyl)-3-phosphoshikimate <=> Chorismate + Orthophosphate (R01714, EC 4.2.3.5). Catalysed by chorismate synthase: C1N74_06850.

[Trehalose biosynthesis, D-glucose-1P => trehalose (module M00565, partly present)]
1) D-Glucose 1-phosphate <=> ADP-glucose. ATP + D-Glucose 1-phosphate <=> Diphosphate + ADP-glucose (R00948, EC 2.7.7.27). Catalysed by glucose-1-phosphate adenylyltransferase: C1N74_06230.
2) ADP-glucose <=> Amylose. Reaction R02421. No gene is listed for this step.
3) Amylose <=> Starch (R02110, EC 2.4.1.18). Catalysed by 1,4-alpha-glucan branching enzyme: C1N74_07780.
4) Starch <=> Maltodextrin. Starch + n H2O <=> (n+1) Maltodextrin (R11261, EC 3.2.1.68). Catalysed by isoamylase: glgX (C1N74_14365).
5) Maltodextrin <=> 1-alpha-D-[(1->4)-alpha-D-Glucosyl](n-1)-alpha-D-glucopyranoside (R01824, EC 5.4.99.15). Catalysed by (1->4)-alpha-D-glucan 1-alpha-D-glucosylmutase: treY (C1N74_14360).
6) 1-alpha-D-[(1->4)-alpha-D-Glucosyl](n-1)-alpha-D-glucopyranoside <=> alpha,alpha-Trehalose. 1-alpha-D-[(1->4)-alpha-D-Glucosyl](n-1)-alpha-D-glucopyranoside + H2O <=> alpha,alpha-Trehalose + Maltodextrin (R11256, EC 3.2.1.141). Catalysed by maltooligosyltrehalose trehalohydrolase: treZ (C1N74_14355).

[Ornithine-ammonia cycle (module M00978, partly present)]
1) Ammonia <=> L-Glutamine. ATP + L-Glutamate + Ammonia <=> ADP + Orthophosphate + L-Glutamine (R00253, EC 6.3.1.2). Catalysed by glutamine synthetase: glnA (C1N74_06435), glnA (C1N74_06505).
2) L-Glutamine <=> Carbamoyl phosphate. 2 ATP + L-Glutamine + HCO3- + H2O <=> 2 ADP + Orthophosphate + L-Glutamate + Carbamoyl phosphate (R00575, EC 6.3.5.5). Catalysed by carbamoyl-phosphate synthase large subunit: carB (C1N74_08700); carbamoyl-phosphate synthase small subunit: C1N74_08705.
3) Carbamoyl phosphate <=> L-Citrulline. Carbamoyl phosphate + L-Ornithine <=> Orthophosphate + L-Citrulline (R01398, EC 2.1.3.3). Catalysed by ornithine carbamoyltransferase: argF (C1N74_05350).
4) L-Citrulline <=> N-(L-Arginino)succinate. ATP + L-Citrulline + L-Aspartate <=> AMP + Diphosphate + N-(L-Arginino)succinate (R01954, EC 6.3.4.5). Catalysed by argininosuccinate synthase: C1N74_00320.
5) N-(L-Arginino)succinate <=> L-Arginine. N-(L-Arginino)succinate <=> Fumarate + L-Arginine (R01086, EC 4.3.2.1). Catalysed by argininosuccinate lyase: argH (C1N74_05360).
6) L-Arginine <=> CO2 + Ammonia. Reaction R13308. No gene is listed for this step.

[Tryptophan biosynthesis, chorismate => tryptophan (module M00023, partly present)]
1) Chorismate <=> Anthranilate. Reaction R00985 or R00986. No gene is listed for this step.
2) Anthranilate <=> N-(5-Phospho-D-ribosyl)anthranilate. N-(5-Phospho-D-ribosyl)anthranilate + Diphosphate <=> Anthranilate + 5-Phospho-alpha-D-ribose 1-diphosphate (R01073, EC 2.4.2.18). Catalysed by anthranilate phosphoribosyltransferase: trpD (C1N74_05965).
3) N-(5-Phospho-D-ribosyl)anthranilate <=> 1-(2-Carboxyphenylamino)-1-deoxy-D-ribulose 5-phosphate (R03509, EC 5.3.1.24). Catalysed by phosphoribosyl isomerase A: C1N74_05230.
4) 1-(2-Carboxyphenylamino)-1-deoxy-D-ribulose 5-phosphate <=> Indoleglycerol phosphate. 1-(2-Carboxyphenylamino)-1-deoxy-D-ribulose 5-phosphate <=> Indoleglycerol phosphate + CO2 + H2O (R03508, EC 4.1.1.48). Catalysed by indole-3-glycerol phosphate synthase: C1N74_08625.
5) Indoleglycerol phosphate <=> L-Tryptophan. L-Serine + Indoleglycerol phosphate <=> L-Tryptophan + D-Glyceraldehyde 3-phosphate + H2O (R02722, EC 4.2.1.20). Catalysed by tryptophan synthase alpha chain: C1N74_08615; tryptophan synthase beta chain: trpB (C1N74_08620).

[Phenylalanine biosynthesis, chorismate => phenylpyruvate => phenylalanine (module M00024, partly present)]
1) Chorismate <=> Prephenate (R01715, EC 5.4.99.5). Catalysed by chorismate mutase: C1N74_00555.
2) Prephenate <=> Phenylpyruvate. Prephenate <=> Phenylpyruvate + H2O + CO2 (R01373, EC 4.2.1.51). Catalysed by prephenate dehydratase: C1N74_03070.
3) Phenylpyruvate <=> L-Phenylalanine. L-Phenylalanine + 2-Oxoglutarate <=> Phenylpyruvate + L-Glutamate (R00694, EC 2.6.1.1, 2.6.1.9). Catalysed by aspartate aminotransferase: C1N74_04230; histidinol-phosphate aminotransferase: C1N74_05215, C1N74_15235.

[Further reactions]
OPC8-CoA <=> trans-2-Enoyl-OPC8-CoA. OPC8-CoA + FAD <=> trans-2-Enoyl-OPC8-CoA + FADH2 (R07888, EC 1.3.3.6). Catalysed by acyl-CoA oxidase: C1N74_01315.
3-Oxo-OPC8-CoA <=> OPC6-CoA. OPC6-CoA + Acetyl-CoA <=> CoA + 3-Oxo-OPC8-CoA (R07891, EC 2.3.1.16). Catalysed by acetyl-CoA acyltransferase: C1N74_06645.
OPC6-CoA <=> trans-2-Enoyl-OPC6-CoA. OPC6-CoA + FAD <=> trans-2-Enoyl-OPC6-CoA + FADH2 (R07892, EC 1.3.3.6). Catalysed by acyl-CoA oxidase: C1N74_01315.
3-Oxo-OPC6-CoA <=> OPC4-CoA. OPC4-CoA + Acetyl-CoA <=> CoA + 3-Oxo-OPC6-CoA (R07895, EC 2.3.1.16). Catalysed by acetyl-CoA acyltransferase: C1N74_06645.
OPC4-CoA <=> trans-2-Enoyl-OPC4-CoA. OPC4-CoA + FAD <=> trans-2-Enoyl-OPC4-CoA + FADH2 (R07896, EC 1.3.3.6). Catalysed by acyl-CoA oxidase: C1N74_01315.
3-Oxo-OPC4-CoA <=> (+)-7-Isojasmonic acid CoA. (+)-7-Isojasmonic acid CoA + Acetyl-CoA <=> CoA + 3-Oxo-OPC4-CoA (R07899, EC 2.3.1.16). Catalysed by acetyl-CoA acyltransferase: C1N74_06645.
Geranylgeranyl diphosphate <=> Prephytoene diphosphate. 2 Geranylgeranyl diphosphate <=> Diphosphate + Prephytoene diphosphate (R02065, EC 2.5.1.32). Catalysed by 15-cis-phytoene synthase: C1N74_06910.
Prephytoene diphosphate <=> 15-cis-Phytoene. Prephytoene diphosphate <=> Diphosphate + 15-cis-Phytoene (R04218, EC 2.5.1.32). Catalysed by 15-cis-phytoene synthase: C1N74_06910.
Chorismate <=> 2-Amino-2-deoxyisochorismate. 2-Amino-2-deoxyisochorismate + L-Glutamate <=> Chorismate + L-Glutamine (R08956, EC 2.6.1.86). Catalysed by 2-amino-4-deoxychorismate synthase: C1N74_11315.
2-Phosphoglycolate <=> Glycolate. 2-Phosphoglycolate + H2O <=> Glycolate + Orthophosphate (R01334, EC 3.1.3.18). Catalysed by phosphoglycolate phosphatase: C1N74_00185.
Glycolate + Oxygen <=> Glyoxylate + Hydrogen peroxide (R00475, EC 1.1.3.15). Catalysed by glycolate dehydrogenase FAD-linked subunit: C1N74_12610.
Hydrogen peroxide <=> Oxygen. 2 Hydrogen peroxide <=> Oxygen + 2 H2O (R00009, EC 1.11.1.6). Catalysed by catalase: C1N74_10740.
Glycine <=> L-Serine. 5,10-Methylenetetrahydrofolate + Glycine + H2O <=> Tetrahydrofolate + L-Serine (R00945, EC 2.1.2.1). Catalysed by glycine hydroxymethyltransferase: C1N74_12590.
Glycine <=> Ammonia. Glycine + Tetrahydrofolate + NAD+ <=> 5,10-Methylenetetrahydrofolate + Ammonia + CO2 + NADH + H+ (R01221, EC 1.4.1.27). Catalysed by glycine cleavage system P protein (glycine dehydrogenase): gcvP (C1N74_09010); dihydrolipoyl dehydrogenase: lpdA (C1N74_05690), lpdA (C1N74_06530); glycine cleavage system T protein (aminomethyltransferase): gcvT (C1N74_09020); glycine cleavage system H protein: gcvH (C1N74_09015).
2-Methoxy-6-all-trans-polyprenyl-1,4-benzoquinol <=> 5-Methoxy-2-methyl-3-(all-trans-polyprenyl)benzene-1,4-diol. S-Adenosyl-L-methionine + 2-Methoxy-6-all-trans-polyprenyl-1,4-benzoquinol <=> S-Adenosyl-L-homocysteine + 5-Methoxy-2-methyl-3-(all-trans-polyprenyl)benzene-1,4-diol (R09737, EC 2.1.1.201). Catalysed by demethylmenaquinone methyltransferase / 2-methoxy-6-polyprenyl-1,4-benzoquinol methylase: C1N74_03890.
D-Fructose 6-phosphate <=> D-Mannose 6-phosphate. D-Mannose 6-phosphate <=> D-Fructose 6-phosphate (R00772, EC 5.3.1.8). Catalysed by mannose-6-phosphate isomerase: manA (C1N74_12060).
D-Mannose 6-phosphate <=> D-Mannose 1-phosphate (R01818, EC 5.4.2.8). Catalysed by phosphomannomutase: C1N74_12305.
D-Mannose 1-phosphate <=> GDP-mannose. GTP + D-Mannose 1-phosphate <=> Diphosphate + GDP-mannose (R00885, EC 2.7.7.13). Catalysed by mannose-1-phosphate guanylyltransferase: C1N74_12395.
Anthraniloyl-CoA <=> 2-Methylquinolin-4-ol. Anthraniloyl-CoA + 2 Malonyl-CoA <=> 2-Methylquinolin-4-ol + 3 CO2 + 3 CoA (R12049, EC 2.3.1.-). Catalysed by acyl carrier protein: C1N74_05525, C1N74_06335.
Indoleglycerol phosphate <=> Indole. Indoleglycerol phosphate <=> Indole + D-Glyceraldehyde 3-phosphate (R02340, EC 4.2.1.20). Catalysed by tryptophan synthase alpha chain: C1N74_08615; tryptophan synthase beta chain: trpB.
L-Methionine <=> S-Adenosyl-L-methionine. Orthophosphate + Diphosphate + S-Adenosyl-L-methionine <=> ATP + L-Methionine + H2O (R00177, EC 2.5.1.6). Catalysed by S-adenosylmethionine synthetase: C1N74_08680.
L-Aspartate <=> beta-Alanine. L-Aspartate <=> beta-Alanine + CO2 (R00489, EC 4.1.1.15). Catalysed by glutamate decarboxylase: C1N74_08250.
L-Arogenate <=> L-Phenylalanine. L-Arogenate <=> L-Phenylalanine + H2O + CO2 (R00691, EC 4.2.1.51). Catalysed by prephenate dehydratase: C1N74_03070.
trans,trans-Farnesyl diphosphate <=> di-trans,poly-cis-Undecaprenyl diphosphate. trans,trans-Farnesyl diphosphate + 8 Isopentenyl diphosphate <=> di-trans,poly-cis-Undecaprenyl diphosphate + 8 Diphosphate (R06447, EC 2.5.1.31). Catalysed by undecaprenyl diphosphate synthase: C1N74_06260.
Acyl-carrier protein + Malonyl-CoA <=> Malonyl-[acyl-carrier protein]. Malonyl-CoA + Acyl-carrier protein <=> CoA + Malonyl-[acyl-carrier protein] (R01626, EC 2.3.1.39). Catalysed by [acyl-carrier-protein] S-malonyltransferase: C1N74_06345.
Acetyl-CoA <=> Malonyl-CoA. ATP + Acetyl-CoA + HCO3- <=> ADP + Orthophosphate + Malonyl-CoA (R00742, EC 6.4.1.2). Catalysed by acetyl-CoA/propionyl-CoA/long-chain acyl-CoA carboxylase, biotin carboxylase, biotin carboxyl carrier protein: C1N74_12285.
Acetaldehyde <=> Acetate. Acetaldehyde + NAD+ + H2O <=> Acetate + NADH + H+ (R00710, EC 1.2.1.3). Catalysed by aldehyde dehydrogenase (NAD+): C1N74_05550.
Acetate <=> Acetyl-CoA. ATP + Acetate + CoA <=> AMP + Diphosphate + Acetyl-CoA (R00235, EC 6.2.1.1). Catalysed by acetyl-CoA synthetase: C1N74_04810, acs (C1N74_11035).
Propanoyl-CoA + Acetyl-CoA <=> 2-Methylacetoacetyl-CoA. Propanoyl-CoA + Acetyl-CoA <=> CoA + 2-Methylacetoacetyl-CoA (R00927, EC 2.3.1.16). Catalysed by acetyl-CoA acyltransferase: C1N74_06645.
cis-beta-D-Glucosyl-2-hydroxycinnamate <=> cis-2-Hydroxycinnamate. cis-beta-D-Glucosyl-2-hydroxycinnamate + H2O <=> cis-2-Hydroxycinnamate + D-Glucose (R04998, EC 3.2.1.21). Catalysed by beta-glucosidase: C1N74_02630, C1N74_04960; beta-glucosidase: C1N74_00930.
Acetaldehyde <=> Acetate. Acetaldehyde + NADP+ + H2O <=> Acetate + NADPH + H+ (R00711, EC 1.2.1.-). Catalysed by aldehyde dehydrogenase: C1N74_15870.
Malonyl-CoA <=> Dodecanoyl-[acyl-carrier protein]. Malonyl-CoA + Acetyl-CoA <=> Dodecanoyl-[acyl-carrier protein] (R11671). Catalysed by 3-oxoacyl-[acyl-carrier protein] reductase: C1N74_06215, C1N74_14685, C1N74_15735; [acyl-carrier-protein] S-malonyltransferase: C1N74_06345.
L-Aspartate <=> Oxaloacetate. L-Aspartate + 2-Oxoglutarate <=> Oxaloacetate + L-Glutamate (R00355, EC 2.6.1.1). Catalysed by aspartate aminotransferase: C1N74_04230.
Pyruvate <=> Phosphoenolpyruvate. ATP + Pyruvate <=> ADP + Phosphoenolpyruvate (R00200, EC 2.7.1.40). Catalysed by pyruvate kinase: pyk (C1N74_08595).
